Pathway: Glyoxylate and dicarboxylate metabolism - Methanobacterium sp. ACI-7
KEGG pathway meac00630
Organism: Methanobacterium sp. ACI-7 (Prokaryotes > Archaea > Methanobacteriota > Methanobacterium)
Derived from the reference map by orthology, which does not show that the pathway is active here.
Only part of this genome's gene assignments is listed here.
Class: Metabolism > Carbohydrate metabolism

Reactions
- L-Glutamate => L-Glutamine. ATP + L-Glutamate + Ammonia <=> ADP + Orthophosphate + L-Glutamine (R00253, EC 6.3.1.2). Catalysed by glutamine synthetase: glnA (ACBM69_02060).
